One subsystem of AGORA2 Campylobacter coli LMG 9853, a genome-scale metabolic model of Campylobacter coli LMG 9853, version 2.01: 8 reactions and 10 genes.

1. arabinose-5-phosphate isomerase, EC 5.3.1.13
   D-ribulose 5-phosphate(2-) <-> D-Arabinose 5-phosphate  (cytosol)
   Genes: CCO81_RS04335

2. L-arabinitol:NADP oxidoreductase, EC 1.1.1.21
   L-arabinitol + NADP+ <-> L-arabinose + H+ + NADPH  (cytosol)
   Genes: CCO81_RS01295

3. altronate hydrolase, EC 4.2.1.7
   D-Altronate -> 2-Dehydro-3-deoxy-D-gluconate + H2O  (cytosol)
   Genes: FOC43_RS05020 or WP_002837600.1

4. 2-dehydro-3-deoxygluconokinase, EC 2.7.1.178, 2.7.1.45
   2-Dehydro-3-deoxy-D-gluconate + ATP -> 2-Dehydro-3-deoxy-D-gluconate 6-phosphate + ADP + H+  (cytosol)
   Genes: CCO81_RS05365

5. D ribose aldose ketose isomerase
   D-ribose <-> D-ribulose  (cytosol)
   Genes: CCO81_RS06875

6. D-Galactono-1,4-lactone hydroxyacylhydrolase
   gamma-D-Galactonolactone + H2O <-> D-Galactonate + H+  (cytosol)
   Genes: WP_002837762.1

7. L-ribulose-5-phosphate 3-epimerase, EC 5.1.3.22, 5.-.-.-
   L-Ribulose 5-phosphate <-> L-Xylulose 5-phosphate  (cytosol)
   Genes: 887307.3.1041_38.peg

8. xylose isomerase, EC 5.3.1.5
   aldehydo-D-xylose <-> D-xylulose  (cytosol)
   Genes: CCO81_RS04020 or WP_002798730.1

Subsystem: Pentose and glucuronate interconversions